Generated by homology with MetaCyc database (JunGeng/Microbiota-D3), a genome-scale metabolic model of Streptococcus salivarius: subsystems with one or two reactions (part 4 of 4)

1. N-acetylmuramoyl-N-glucosaminyl-diphosphoundecaprenyl-pentapeptide:alanine alanyltransferase, EC 2.3.2.16
   ditrans,octacis-undecaprenyldiphospho-N-acetyl-(N-acetylglucosaminyl)muramoyl-L-alanyl-gamma-D-isoglutaminyl-L-lysyl-D-alanyl-D-alanine + Charged-ALA-tRNAs -> ALA-tRNAs + ditrans,octacis-undecaprenyldiphospho-N-acetyl-(N-acetylglucosaminyl)muramoyl-L-alanyl-gamma-D-isoglutaminyl-N6-(L-alanyl)-L-lysyl-D-alanyl-D-alanine + H+  (system)
   Genes: WP_038675892.1
   Evidence: PMID 15228543
2. N-acetylmuramoyl-N-glucosaminyl-diphosphoundecaprenyl-hexapeptide:alanine alanyltransferase
   ditrans,octacis-undecaprenyldiphospho-N-acetyl-(N-acetylglucosaminyl)muramoyl-L-alanyl-gamma-D-isoglutaminyl-N6-(L-alanyl)-L-lysyl-D-alanyl-D-alanine + Charged-ALA-tRNAs -> ALA-tRNAs + UDP-N-acetylmuramoyl-L-alanyl-D-isglutaminyl-N6-(L-alanyl-L-alanyl)-L-lysyl-D-alanyl-D-alanine + H+  (system)
   Genes: WP_038675570.1
Subsystem: peptidoglycan cross-bridge biosynthesis III (Enterococcus faecalis)

1. 2-oxo-5-methylthiopentanoate aminotransferase
   5-(methylsulfanyl)-2-oxopentanoate + Amino-Acids-20 <-> 2-Oxo-carboxylates + L-homomethionine  (system)
   Genes: WP_038675564.1
2. methionine-oxo-acid transaminase;methionine-glutamine aminotransferase;methionine transaminase, EC 2.6.1.88
   2-Oxo-carboxylates + L-methionine -> Amino-Acids-20 + 4-(methylsulfanyl)-2-oxobutanoate  (system)
   Genes: WP_038675446.1
Subsystem: L-homomethionine biosynthesis

1. carbon disulfide hydrolase
   carbon disulfide + H2O -> carbonyl sulfide + hydrogen sulfide  (system)
   Genes: WP_038676829.1
2. carbonyl sulfide hydrolase, EC 3.13.1.7
   carbonyl sulfide + H2O -> CO2 + hydrogen sulfide  (system)
   Genes: WP_038676691.1 or WP_038676829.1
Subsystem: carbon disulfide oxidation I (anaerobic)

1. 4-methyl-2-oxopentanoate dehydrogenase, EC 1.2.1.25
   4-methyl-2-oxopentanoate + CoA + NAD+ -> CO2 + isovaleryl-CoA + NADH  (system)
   Genes: WP_022496400.1 or WP_038675684.1 or WP_038675685.1 or WP_038675994.1
Subsystem: L-leucine degradation I

1. pyruvate dehydrogenase
   CoA + NAD+ + pyruvate -> acetyl-CoA + CO2 + NADH  (system)
   Genes: WP_038675992.1
Subsystem: anaerobic energy metabolism (invertebrates, mitochondrial)

1. pyruvate dehydrogenase
   CoA + NAD+ + pyruvate -> acetyl-CoA + CO2 + NADH  (system)
   Genes: WP_038675992.1
Subsystem: pyruvate fermentation to acetate V

1. pyruvate dehydrogenase
   CoA + NAD+ + pyruvate -> acetyl-CoA + CO2 + NADH  (system)
   Genes: WP_038675992.1
Subsystem: superpathway of glycolysis, pyruvate dehydrogenase, TCA, and glyoxylate bypass

1. ATP synthase;H+-translocating V-ATPase;ATP hydrolase, EC 7.1.2.2
   ATP + H2O <-> ADP + H+ + phosphate  (system)
   Genes: WP_002885994.1 or WP_002886026.1 or WP_038675472.1
Subsystem: ATP biosynthesis

1. (R,S)-butanediol dehydrogenase [(R)-acetoin-forming];[(R)-acetoin forming]-meso-2,3-butanediol dehydrogenase
   (R,S)-2,3-butanediol + NAD+ <-> (R)-acetoin + NADH + H+  (system)
   Genes: WP_002883902.1
Subsystem: meso-butanediol biosynthesis I

1. beta-tabtoxin peptidase
   beta-tabtoxin + H2O -> tabtoxinine-beta-lactam + L-threonine  (system)
   Genes: WP_038676847.1
   Evidence: PMID 22994681
Subsystem: tabtoxinine-beta-lactam biosynthesis

1. succinate semialdehyde reductase (NADPH)
   NADPH + H+ + succinate semialdehyde -> 4-hydroxybutanoate + NADP+  (system)
   Genes: WP_038676077.1
   Evidence: PMID 16460003
Subsystem: L-glutamate degradation IV

1. succinate semialdehyde reductase (NADPH)
   NADPH + H+ + succinate semialdehyde -> 4-hydroxybutanoate + NADP+  (system)
   Genes: WP_038676077.1
   Evidence: PMID 16460003
Subsystem: crotonyl-CoA/ethylmalonyl-CoA/hydroxybutyryl-CoA cycle (engineered)

1. NADPH-dependent methylglyoxal reductase;methylglyoxal reductase (NADPH-dependent), EC 1.1.1.283
   methylglyoxal + NADPH + H+ -> (S)-lactaldehyde + NADP+  (system)
   Genes: WP_038675411.1 or WP_038676364.1
Subsystem: methylglyoxal degradation IV

1. NADPH-dependent methylglyoxal reductase;methylglyoxal reductase (NADPH-dependent), EC 1.1.1.283
   methylglyoxal + NADPH + H+ -> (S)-lactaldehyde + NADP+  (system)
   Genes: WP_038675411.1 or WP_038676364.1
Subsystem: methylglyoxal degradation V

1. carbonyl sulfide hydrolase, EC 3.13.1.7
   carbonyl sulfide + H2O -> CO2 + hydrogen sulfide  (system)
   Genes: WP_038676691.1 or WP_038676829.1
Subsystem: carbon disulfide oxidation II (aerobic)

1. carbonyl sulfide hydrolase, EC 3.13.1.7
   carbonyl sulfide + H2O -> CO2 + hydrogen sulfide  (system)
   Genes: WP_038676691.1 or WP_038676829.1
Subsystem: carbon disulfide oxidation III (metazoa)

1. carbonyl sulfide hydrolase, EC 3.13.1.7
   carbonyl sulfide + H2O -> CO2 + hydrogen sulfide  (system)
   Genes: WP_038676691.1 or WP_038676829.1
Subsystem: thiocyanate degradation II

1. demethyl-phosphinothricin N-acetyltransferase, EC 2.3.1.183
   acetyl-CoA + demethyl-L-phosphinothricin -> CoA + N-acetyldemethyl-L-phosphinothricin + H+  (system)
   Genes: WP_002885332.1
   Evidence: PMID 19516340
Subsystem: phosalacine biosynthesis

1. demethyl-phosphinothricin N-acetyltransferase, EC 2.3.1.183
   acetyl-CoA + demethyl-L-phosphinothricin -> CoA + N-acetyldemethyl-L-phosphinothricin + H+  (system)
   Genes: WP_002885332.1
   Evidence: PMID 19516340
Subsystem: phosphinothricin tripeptide biosynthesis

1. 12-hydroxyjasmonoyl-L-isoleucine hydrolase, EC 3.5.1.127
   (+)-7-epi-12-hydroxyjasmonoyl-L-isoleucine + H2O -> cis-tuberonic acid + L-isoleucine  (system)
   Genes: WP_038675533.1
Subsystem: jasmonoyl-L-isoleucine inactivation

1. 2-keto-3-methyl-valerate dehydrogenase;3-methyl-2-oxopentanoate dehydrogenase, EC 1.2.1.25
   (S)-3-methyl-2-oxopentanoate + CoA + NAD+ <-> 2-methylbutanoyl-CoA + CO2 + NADH  (system)
   Genes: WP_022496400.1 or WP_038675684.1 or WP_038675685.1 or WP_038675994.1
Subsystem: L-isoleucine degradation I

1. sucrose:fructan 6-fructosyltransferase;levansucrase, EC 2.4.1.10
   1-kestotriose + sucrose -> 1,6-kestotetraose + D-Glucose  (system)
   Genes: WP_038675329.1
2. levansucrase;sucrose:sucrose 6-fructosyltransferase, EC 2.4.1.10
   2 sucrose -> 6-kestotriose + D-Glucose  (system)
   Genes: WP_038675329.1
Subsystem: fructan biosynthesis

1. 5-amino-6-(5-phospho-D-ribitylamino)uracil phosphatase, EC 3.1.3.104
   5-amino-6-(5-phospho-D-ribitylamino)uracil + H2O -> 5-amino-6-(D-ribitylamino)uracil + phosphate  (system)
   Genes: WP_021143635.1 or WP_038675963.1 or WP_038676501.1
Subsystem: toxoflavin biosynthesis

1. riboflavin kinase, EC 2.7.1.26
   ATP + riboflavin -> ADP + FMN + H+  (system)
   Genes: WP_038676031.1
Subsystem: 5,6-dimethylbenzimidazole biosynthesis I (aerobic)

1. riboflavin kinase, EC 2.7.1.26
   ATP + riboflavin -> ADP + FMN + H+  (system)
   Genes: WP_038676031.1
Subsystem: roseoflavin biosynthesis

1. glucosyl-oleandomycin-exporting ATPase, EC 7.6.2.2
   ATP + H2O -> ADP + H+ + phosphate  (system)
   Genes: WP_004182134.1 or WP_038675380.1 or WP_038675747.1
Subsystem: oleandomycin activation/inactivation

1. pyridoxal 5'-phosphate synthase, EC 4.3.3.6
   aldehydo-D-ribose 5-phosphate + D-glyceraldehyde 3-phosphate + L-glutamine -> L-glutamate + H+ + pyridoxal 5'-phosphate + phosphate + 3 H2O  (system)
   Genes: WP_021151642.1
Subsystem: pyridoxal 5'-phosphate biosynthesis II

1. xanthosine phosphorylase;purine nucleoside phosphorylase, EC 2.4.2.1
   phosphate + xanthosine -> alpha-D-ribose-1-phosphate + xanthine  (system)
   Genes: WP_038675930.1
   Evidence: PMID 11337031, 12180982
Subsystem: xanthine and xanthosine salvage

1. uracil phosphoribosyltransferase, EC 2.4.2.9
   5-phospho-alpha-D-ribose 1-diphosphate + uracil -> diphosphate + UMP  (system)
   Genes: WP_002883819.1
Subsystem: pyrimidine nucleobases salvage I

1. undecaprenyl pyrophosphate phosphatase, EC 3.6.1.27
   di-trans,octa-cis-undecaprenyl diphosphate + H2O -> di-trans,octa-cis-undecaprenyl phosphate + H+ + phosphate  (system)
   Genes: WP_002883622.1
Subsystem: di-trans,poly-cis-undecaprenyl phosphate biosynthesis

1. UDP-glucose 4-epimerase;UDP-galactose 4-epimerase;UDP-D-glucose/UDP-D-galactose 4-epimerase;UDP-glucose-4-epimerase, EC 5.1.3.2
   UDP-alpha-D-glucose <-> UDP-alpha-D-galactose  (system)
   Genes: WP_021144269.1 or WP_038676367.1
2. phosphoglucomutase;alpha-phosphoglucomutase, EC 5.4.2.2
   alpha-D-glucopyranose 1-phosphate <-> D-glucose-6-phosphate  (system)
   Genes: WP_037611391.1
Subsystem: D-galactose degradation I (Leloir pathway)

1. UDP-glucose 4-epimerase;UDP-galactose 4-epimerase;UDP-D-glucose/UDP-D-galactose 4-epimerase;UDP-glucose-4-epimerase, EC 5.1.3.2
   UDP-alpha-D-glucose <-> UDP-alpha-D-galactose  (system)
   Genes: WP_021144269.1 or WP_038676367.1
2. phosphoglucomutase;alpha-phosphoglucomutase, EC 5.4.2.2
   alpha-D-glucopyranose 1-phosphate <-> D-glucose-6-phosphate  (system)
   Genes: WP_037611391.1
Subsystem: D-galactose degradation V (Leloir pathway)

1. UDP-glucose 4-epimerase;UDP-galactose 4-epimerase;UDP-D-glucose/UDP-D-galactose 4-epimerase;UDP-glucose-4-epimerase, EC 5.1.3.2
   UDP-alpha-D-glucose <-> UDP-alpha-D-galactose  (system)
   Genes: WP_021144269.1 or WP_038676367.1
Subsystem: D-galactose detoxification

1. UDP-glucose 4-epimerase;UDP-galactose 4-epimerase;UDP-D-glucose/UDP-D-galactose 4-epimerase;UDP-glucose-4-epimerase, EC 5.1.3.2
   UDP-alpha-D-glucose <-> UDP-alpha-D-galactose  (system)
   Genes: WP_021144269.1 or WP_038676367.1
Subsystem: UDP-alpha-D-galactose biosynthesis

1. UDP-glucose 4-epimerase;UDP-galactose 4-epimerase;UDP-D-glucose/UDP-D-galactose 4-epimerase;UDP-glucose-4-epimerase, EC 5.1.3.2
   UDP-alpha-D-glucose <-> UDP-alpha-D-galactose  (system)
   Genes: WP_021144269.1 or WP_038676367.1
Subsystem: colanic acid building blocks biosynthesis

1. UDP-N-acetylglucosamine C4-epimerase;UDP-N-acetylgalactosamine 4-epimerase;UDP-N-acetylglucosamine 4-epimerase;UDP-N-acetylglucosamine 4'-epimerase;UDP-N-acetyl-glucosamine 4-epimerase, EC 5.1.3.7
   UDP-N-acetyl-alpha-D-glucosamine <-> UDP-N-acetyl-alpha-D-galactosamine  (system)
   Genes: WP_021144269.1
Subsystem: UDP-N-acetyl-D-galactosamine biosynthesis I

1. UDP-N-acetylglucosamine C4-epimerase;UDP-N-acetylgalactosamine 4-epimerase;UDP-N-acetylglucosamine 4-epimerase;UDP-N-acetylglucosamine 4'-epimerase;UDP-N-acetyl-glucosamine 4-epimerase, EC 5.1.3.7
   UDP-N-acetyl-alpha-D-glucosamine <-> UDP-N-acetyl-alpha-D-galactosamine  (system)
   Genes: WP_021144269.1
Subsystem: teichuronic acid biosynthesis (B. subtilis 168)

1. methionine-oxo-acid transaminase;methionine-glutamine aminotransferase;methionine transaminase, EC 2.6.1.88
   2-Oxo-carboxylates + L-methionine -> Amino-Acids-20 + 4-(methylsulfanyl)-2-oxobutanoate  (system)
   Genes: WP_038675446.1
Subsystem: dimethylsulfoniopropanoate biosynthesis III (algae)

1. methionine-oxo-acid transaminase;methionine-glutamine aminotransferase;methionine transaminase, EC 2.6.1.88
   2-Oxo-carboxylates + L-methionine -> Amino-Acids-20 + 4-(methylsulfanyl)-2-oxobutanoate  (system)
   Genes: WP_038675446.1
2. superoxide dismutase, EC 1.15.1.1
   2 H+ + 2 superoxide -> hydrogen peroxide + oxygen  (system)
   Genes: WP_004182735.1
Subsystem: ethylene biosynthesis III (microbes)

1. (R)-2-methylmalate hydro-lyase (2-methylmaleate-forming), EC 4.2.1.35
   (R)-citramalate <-> citraconate + H2O  (system)
   Genes: WP_002884116.1
Subsystem: 2,5-xylenol and 3,5-xylenol degradation

1. pyruvate formate-lyase;pyruvate formate lyase, EC 2.3.1.54
   acetyl-CoA + formate <-> CoA + pyruvate  (system)
   Genes: WP_002891716.1
Subsystem: reductive monocarboxylic acid cycle

1. triose phosphate isomerase;D-glyceraldehyde-3-phosphate aldose-ketose-isomerase;triosephosphate isomerase;triose-phosphate isomerase, EC 5.3.1.1
   D-glyceraldehyde 3-phosphate <-> glycerone phosphate  (system)
   Genes: WP_002885895.1
Subsystem: sucrose degradation V (sucrose alpha-glucosidase)

1. coproporphyrin ferrochelatase, EC 4.99.1.9
   coproporphyrin III + Fe2+ -> coproheme III + 2 H+  (system)
   Genes: WP_038676080.1
Subsystem: heme b biosynthesis IV (Gram-positive bacteria)

1. pyruvate carboxylase, EC 6.4.1.1
   ATP + hydrogencarbonate + pyruvate -> ADP + oxaloacetate + H+ + phosphate  (system)
   Genes: WP_002885488.1
2. phosphoenolpyruvate carboxylase, EC 4.1.1.31
   hydrogencarbonate + phosphoenolpyruvate -> oxaloacetate + phosphate  (system)
   Genes: WP_038675726.1
Subsystem: Methanobacterium thermoautotrophicum biosynthetic metabolism

1. pyruvate carboxylase, EC 6.4.1.1
   ATP + hydrogencarbonate + pyruvate -> ADP + oxaloacetate + H+ + phosphate  (system)
   Genes: WP_002885488.1
Subsystem: incomplete reductive TCA cycle

1. pyrroline-5-carboxylate reductase;PCA reductase, EC 1.5.1.2
   (S)-1-pyrroline-5-carboxylate + NADH-P-OR-NOP + 2 H+ -> NAD(P)+ + L-proline  (system)
   Genes: WP_002887008.1
Subsystem: L-arginine degradation VI (arginase 2 pathway)

1. pyrroline-5-carboxylate reductase;PCA reductase, EC 1.5.1.2
   (S)-1-pyrroline-5-carboxylate + NADH-P-OR-NOP + 2 H+ -> NAD(P)+ + L-proline  (system)
   Genes: WP_002887008.1
Subsystem: L-ornithine degradation II (Stickland reaction)

1. pyrroline-5-carboxylate reductase;PCA reductase, EC 1.5.1.2
   (S)-1-pyrroline-5-carboxylate + NADH-P-OR-NOP + 2 H+ -> NAD(P)+ + L-proline  (system)
   Genes: WP_002887008.1
2. L-ornithine carbamoyltransferase;ornithine carbamoyltransferase, catabolic, EC 2.1.3.3
   carbamoyl phosphate + L-ornithine <-> L-citrulline + H+ + phosphate  (system)
   Genes: WP_038675579.1
Subsystem: L-proline biosynthesis II (from arginine)

1. phosphoserine transaminase;phosphoserine aminotransferase;3-phosphoserine aminotransferase, EC 2.6.1.52
   2-oxoglutarate + 3-phospho-L-serine <-> 3-phosphooxypyruvate + L-glutamate  (system)
   Genes: WP_002884688.1
2. D-3-phosphoglycerate dehydrogenase, EC 1.1.1.95
   3-phospho-D-glycerate + NAD+ <-> 3-phosphooxypyruvate + NADH + H+  (system)
   Genes: WP_037602873.1
Subsystem: L-cysteine biosynthesis IX (Trichomonas vaginalis)

1. ribose-phosphate pyrophosphokinase;ribose-phosphate diphosphokinase, EC 2.7.6.1
   ATP + ribose-5-phosphate <-> AMP + H+ + 5-phospho-alpha-D-ribose 1-diphosphate  (system)
   Genes: WP_002884482.1 or WP_002886286.1
Subsystem: PRPP biosynthesis

1. amidophosphoribosyltransferase;phosphoribosylpyrophosphate amidotransferase, EC 2.4.2.14
   5-phospho-beta-D-ribosylamine + L-glutamate + diphosphate <-> L-glutamine + 5-phospho-alpha-D-ribose 1-diphosphate + H2O  (system)
   Genes: WP_038674987.1
Subsystem: 4-amino-2-methyl-5-diphosphomethylpyrimidine biosynthesis (yeast)

1. protoporphyrin ferrochelatase;deferrochelatase, EC 4.99.1.1
   ferroheme b + 2 H+ <-> Fe2+ + protoporphyrin IX  (system)
   Genes: WP_037600625.1
Subsystem: heme b biosynthesis I (aerobic)

1. protoporphyrin ferrochelatase;deferrochelatase, EC 4.99.1.1
   ferroheme b + 2 H+ <-> Fe2+ + protoporphyrin IX  (system)
   Genes: WP_037600625.1
Subsystem: superpathway of heme b biosynthesis from uroporphyrinogen-III

1. threonine synthase, EC 4.2.3.1
   O-phospho-L-homoserine + H2O -> phosphate + L-threonine  (system)
   Genes: WP_037604102.1
Subsystem: L-threonine biosynthesis

1. L-threonine ammonia-lyase;threonine deaminase;threonine dehydratase;L-threonine deaminase, EC 4.3.1.19
   L-threonine -> 2-oxobutanoate + ammonium  (system)
   Genes: WP_038675170.1
Subsystem: L-threonine degradation V

1. thiamine pyrophosphokinase, EC 2.7.6.2
   ATP + thiamine -> AMP + H+ + thiamine diphosphate  (system)
   Genes: WP_002884399.1
Subsystem: thiamine diphosphate biosynthesis III (Staphylococcus)

1. thiamine pyrophosphokinase, EC 2.7.6.2
   ATP + thiamine -> AMP + H+ + thiamine diphosphate  (system)
   Genes: WP_002884399.1
Subsystem: thiamine diphosphate biosynthesis IV (eukaryotes)

1. thiamine pyrophosphokinase, EC 2.7.6.2
   ATP + thiamine -> AMP + H+ + thiamine diphosphate  (system)
   Genes: WP_002884399.1
Subsystem: thiamine salvage III

1. thiamine pyrophosphokinase, EC 2.7.6.2
   ATP + thiamine -> AMP + H+ + thiamine diphosphate  (system)
   Genes: WP_002884399.1
Subsystem: thiamine salvage IV (yeast)

1. prolyl 3-hydroxylase, EC 1.14.11.7
   2-oxoglutarate + oxygen + Procollagen L-proline -> CO2 + Procollagen trans-3-hydroxy-L-proline + succinate  (system)
   Genes: WP_004182928.1
Subsystem: procollagen hydroxylation and glycosylation

1. prephenate dehydratase, EC 4.2.1.51
   prephenate + H+ <-> CO2 + 3-phenyl-2-oxopropanoate + H2O  (system)
   Genes: WP_002890467.1
Subsystem: L-phenylalanine biosynthesis III (cytosolic, plants)

1. 6-phosphotagatose kinase;D-tagatose-6-phosphate kinase, EC 2.7.1.144
   ATP + D-tagatofuranose 6-phosphate -> ADP + H+ + D-tagatofuranose 1,6-bisphosphate  (system)
   Genes: WP_038675359.1
Subsystem: D-galactosamine and N-acetyl-D-galactosamine degradation

1. 6-phosphotagatose kinase;D-tagatose-6-phosphate kinase, EC 2.7.1.144
   ATP + D-tagatofuranose 6-phosphate -> ADP + H+ + D-tagatofuranose 1,6-bisphosphate  (system)
   Genes: WP_038675359.1
Subsystem: N-acetyl-D-galactosamine degradation

1. 6-phosphotagatose kinase;D-tagatose-6-phosphate kinase, EC 2.7.1.144
   ATP + D-tagatofuranose 6-phosphate -> ADP + H+ + D-tagatofuranose 1,6-bisphosphate  (system)
   Genes: WP_038675359.1
Subsystem: galactitol degradation

1. 6-phosphotagatose kinase;D-tagatose-6-phosphate kinase, EC 2.7.1.144
   ATP + D-tagatofuranose 6-phosphate -> ADP + H+ + D-tagatofuranose 1,6-bisphosphate  (system)
   Genes: WP_038675359.1
Subsystem: lactose and galactose degradation I

1. superoxide dismutase, EC 1.15.1.1
   2 H+ + 2 superoxide -> hydrogen peroxide + oxygen  (system)
   Genes: WP_004182735.1
Subsystem: reactive oxygen species degradation

1. superoxide dismutase, EC 1.15.1.1
   2 H+ + 2 superoxide -> hydrogen peroxide + oxygen  (system)
   Genes: WP_004182735.1
Subsystem: superoxide radicals degradation

1. phosphoglucomutase;alpha-phosphoglucomutase, EC 5.4.2.2
   alpha-D-glucopyranose 1-phosphate <-> D-glucose-6-phosphate  (system)
   Genes: WP_037611391.1
2. phosphohexose isomerase;phosphoglucose isomerase;glucose-6-phosphate isomerase;Glucose-6-phosphate isomerase;glucose 6-phosphate isomerase, EC 5.3.1.9
   D-glucose-6-phosphate <-> beta-D-fructofuranose 6-phosphate  (system)
   Genes: WP_002883580.1
Subsystem: chitin biosynthesis

1. phosphoglucomutase;alpha-phosphoglucomutase, EC 5.4.2.2
   alpha-D-glucopyranose 1-phosphate <-> D-glucose-6-phosphate  (system)
   Genes: WP_037611391.1
Subsystem: glycogen biosynthesis III (from alpha-maltose 1-phosphate)

1. phosphoglucomutase;alpha-phosphoglucomutase, EC 5.4.2.2
   alpha-D-glucopyranose 1-phosphate <-> D-glucose-6-phosphate  (system)
   Genes: WP_037611391.1
Subsystem: glycogen degradation II

1. phosphoglucomutase;alpha-phosphoglucomutase, EC 5.4.2.2
   alpha-D-glucopyranose 1-phosphate <-> D-glucose-6-phosphate  (system)
   Genes: WP_037611391.1
Subsystem: starch degradation III

1. phosphoglucomutase;alpha-phosphoglucomutase, EC 5.4.2.2
   alpha-D-glucopyranose 1-phosphate <-> D-glucose-6-phosphate  (system)
   Genes: WP_037611391.1
Subsystem: starch degradation V

1. phosphoglucomutase;alpha-phosphoglucomutase, EC 5.4.2.2
   alpha-D-glucopyranose 1-phosphate <-> D-glucose-6-phosphate  (system)
   Genes: WP_037611391.1
Subsystem: streptomycin biosynthesis

1. succinylornithine transaminase, EC 2.6.1.81
   2-oxoglutarate + N2-succinyl-L-ornithine <-> N2-succinyl-L-glutamate 5-semialdehyde + L-glutamate  (system)
   Genes: WP_038675454.1
Subsystem: L-arginine degradation II (AST pathway)

1. CDP-diacylglycerol glycerol-3-phosphate 3-phosphatidyltransferase;phosphatidylglycerophosphate synthase;CDP-diacylglycerol--glycerol-3-phosphate 3-phosphatidyltransferase;phosphatidylglycerolphosphate synthase, EC 2.7.8.5
   CDP-DAG + sn-glycerol 3-phosphate -> CMP + 1-(3-sn-phosphatidyl)-sn-glycerol 3-phosphate + H+  (system)
   Genes: WP_002885640.1
2. phosphatidylglycerophosphatase;phosphatidylglycerolphosphate phosphatase, EC 3.1.3.27
   1-(3-sn-phosphatidyl)-sn-glycerol 3-phosphate + H2O -> L-1-PHOSPHATIDYL-GLYCEROL + phosphate  (system)
   Genes: WP_038675279.1
Subsystem: cardiolipin biosynthesis II

1. CDP-diacylglycerol glycerol-3-phosphate 3-phosphatidyltransferase;phosphatidylglycerophosphate synthase;CDP-diacylglycerol--glycerol-3-phosphate 3-phosphatidyltransferase;phosphatidylglycerolphosphate synthase, EC 2.7.8.5
   CDP-DAG + sn-glycerol 3-phosphate -> CMP + 1-(3-sn-phosphatidyl)-sn-glycerol 3-phosphate + H+  (system)
   Genes: WP_002885640.1
2. phosphatidylglycerophosphatase;phosphatidylglycerolphosphate phosphatase, EC 3.1.3.27
   1-(3-sn-phosphatidyl)-sn-glycerol 3-phosphate + H2O -> L-1-PHOSPHATIDYL-GLYCEROL + phosphate  (system)
   Genes: WP_038675279.1
Subsystem: cardiolipin biosynthesis III

1. CDP-diacylglycerol glycerol-3-phosphate 3-phosphatidyltransferase;phosphatidylglycerophosphate synthase;CDP-diacylglycerol--glycerol-3-phosphate 3-phosphatidyltransferase;phosphatidylglycerolphosphate synthase, EC 2.7.8.5
   CDP-DAG + sn-glycerol 3-phosphate -> CMP + 1-(3-sn-phosphatidyl)-sn-glycerol 3-phosphate + H+  (system)
   Genes: WP_002885640.1
2. phosphatidylglycerophosphatase;phosphatidylglycerolphosphate phosphatase, EC 3.1.3.27
   1-(3-sn-phosphatidyl)-sn-glycerol 3-phosphate + H2O -> L-1-PHOSPHATIDYL-GLYCEROL + phosphate  (system)
   Genes: WP_038675279.1
Subsystem: phosphatidylglycerol biosynthesis I (plastidic)

1. CDP-diacylglycerol glycerol-3-phosphate 3-phosphatidyltransferase;phosphatidylglycerophosphate synthase;CDP-diacylglycerol--glycerol-3-phosphate 3-phosphatidyltransferase;phosphatidylglycerolphosphate synthase, EC 2.7.8.5
   CDP-DAG + sn-glycerol 3-phosphate -> CMP + 1-(3-sn-phosphatidyl)-sn-glycerol 3-phosphate + H+  (system)
   Genes: WP_002885640.1
2. phosphatidylglycerophosphatase;phosphatidylglycerolphosphate phosphatase, EC 3.1.3.27
   1-(3-sn-phosphatidyl)-sn-glycerol 3-phosphate + H2O -> L-1-PHOSPHATIDYL-GLYCEROL + phosphate  (system)
   Genes: WP_038675279.1
Subsystem: phosphatidylglycerol biosynthesis II (non-plastidic)

1. phosphate acetyltransferase;phosphotransacetylase, EC 2.3.1.8
   acetyl-CoA + phosphate <-> acetyl phosphate + CoA  (system)
   Genes: WP_038676516.1
Subsystem: sulfoacetaldehyde degradation I

1. phosphate acetyltransferase;phosphotransacetylase, EC 2.3.1.8
   acetyl-CoA + phosphate <-> acetyl phosphate + CoA  (system)
   Genes: WP_038676516.1
Subsystem: sulfolactate degradation II

1. phosphohexose isomerase;phosphoglucose isomerase;glucose-6-phosphate isomerase;Glucose-6-phosphate isomerase;glucose 6-phosphate isomerase, EC 5.3.1.9
   D-glucose-6-phosphate <-> beta-D-fructofuranose 6-phosphate  (system)
   Genes: WP_002883580.1
Subsystem: 1,5-anhydrofructose degradation

1. phosphohexose isomerase;phosphoglucose isomerase;glucose-6-phosphate isomerase;Glucose-6-phosphate isomerase;glucose 6-phosphate isomerase, EC 5.3.1.9
   D-glucose-6-phosphate <-> beta-D-fructofuranose 6-phosphate  (system)
   Genes: WP_002883580.1
Subsystem: D-sorbitol biosynthesis I

1. phosphohexose isomerase;phosphoglucose isomerase;glucose-6-phosphate isomerase;Glucose-6-phosphate isomerase;glucose 6-phosphate isomerase, EC 5.3.1.9
   D-glucose-6-phosphate <-> beta-D-fructofuranose 6-phosphate  (system)
   Genes: WP_002883580.1
Subsystem: GDP-mannose biosynthesis

1. phosphohexose isomerase;phosphoglucose isomerase;glucose-6-phosphate isomerase;Glucose-6-phosphate isomerase;glucose 6-phosphate isomerase, EC 5.3.1.9
   D-glucose-6-phosphate <-> beta-D-fructofuranose 6-phosphate  (system)
   Genes: WP_002883580.1
Subsystem: formaldehyde oxidation I

1. phosphohexose isomerase;phosphoglucose isomerase;glucose-6-phosphate isomerase;Glucose-6-phosphate isomerase;glucose 6-phosphate isomerase, EC 5.3.1.9
   D-glucose-6-phosphate <-> beta-D-fructofuranose 6-phosphate  (system)
   Genes: WP_002883580.1
Subsystem: sucrose biosynthesis III

1. pantothenate kinase, EC 2.7.1.33
   ATP + (R)-pantothenate -> (R)-4'-phosphopantothenate + ADP + H+  (system)
   Genes: WP_038676170.1
Subsystem: phosphopantothenate biosynthesis I

1. pantothenate kinase, EC 2.7.1.33
   ATP + (R)-pantothenate -> (R)-4'-phosphopantothenate + ADP + H+  (system)
   Genes: WP_038676170.1
Subsystem: phosphopantothenate biosynthesis II

1. pantothenate kinase, EC 2.7.1.33
   ATP + (R)-pantothenate -> (R)-4'-phosphopantothenate + ADP + H+  (system)
   Genes: WP_038676170.1
Subsystem: superpathway of coenzyme A biosynthesis III (mammals)

1. 4-amino-4-deoxychorismate synthase;aminodeoxychorismate synthase, EC 2.6.1.85
   chorismate + L-glutamine <-> 4-amino-4-deoxychorismate + L-glutamate  (system)
   Genes: WP_002885160.1
Subsystem: 4-aminobenzoate biosynthesis

1. serine acetyltransferase;serine O-acetyltransferase, EC 2.3.1.30
   acetyl-CoA + L-serine -> O-acetyl-L-serine + CoA  (system)
   Genes: WP_002886354.1
Subsystem: D-cycloserine biosynthesis

1. serine acetyltransferase;serine O-acetyltransferase, EC 2.3.1.30
   acetyl-CoA + L-serine -> O-acetyl-L-serine + CoA  (system)
   Genes: WP_002886354.1
Subsystem: L-cysteine biosynthesis VII (from S-sulfo-L-cysteine)

1. serine acetyltransferase;serine O-acetyltransferase, EC 2.3.1.30
   acetyl-CoA + L-serine -> O-acetyl-L-serine + CoA  (system)
   Genes: WP_002886354.1
Subsystem: seleno-amino acid biosynthesis (plants)

1. L-ornithine carbamoyltransferase;ornithine carbamoyltransferase, catabolic, EC 2.1.3.3
   carbamoyl phosphate + L-ornithine <-> L-citrulline + H+ + phosphate  (system)
   Genes: WP_038675579.1
Subsystem: L-citrulline degradation

1. cystathionine gamma-synthase;cystathionine gamma-lyase;O-succinylhomoserine(thiol)-lyase, EC 2.5.1.48
   L-cysteine + O-succinyl-L-homoserine <-> L-cystathionine + H+ + succinate  (system)
   Genes: WP_038675324.1
Subsystem: homocysteine and cysteine interconversion

1. methionine adenosyltransferase;S-adenosylmethionine synthetase;S-adenosylmethionine synthase, EC 2.5.1.6
   ATP + L-methionine + H2O -> diphosphate + phosphate + S-Adenosyl-L-methionine  (system)
   Genes: WP_014634398.1
Subsystem: 2'-deoxymugineic acid phytosiderophore biosynthesis

1. methionine adenosyltransferase;S-adenosylmethionine synthetase;S-adenosylmethionine synthase, EC 2.5.1.6
   ATP + L-methionine + H2O -> diphosphate + phosphate + S-Adenosyl-L-methionine  (system)
   Genes: WP_014634398.1
Subsystem: L-methionine degradation I (to L-homocysteine)

1. methionine adenosyltransferase;S-adenosylmethionine synthetase;S-adenosylmethionine synthase, EC 2.5.1.6
   ATP + L-methionine + H2O -> diphosphate + phosphate + S-Adenosyl-L-methionine  (system)
   Genes: WP_014634398.1
Subsystem: S-adenosyl-L-methionine biosynthesis

1. methionine adenosyltransferase;S-adenosylmethionine synthetase;S-adenosylmethionine synthase, EC 2.5.1.6
   ATP + L-methionine + H2O -> diphosphate + phosphate + S-Adenosyl-L-methionine  (system)
   Genes: WP_014634398.1
Subsystem: ethylene biosynthesis I (plants)

1. 2-oxo-6-methylthiohexanoate aminotransferase
   Amino-Acids-20 + 6-(methylsulfanyl)-2-oxohexanoate <-> 2-Oxo-carboxylates + L-dihomomethionine  (system)
   Genes: WP_038675564.1
Subsystem: aliphatic glucosinolate biosynthesis, side chain elongation cycle

1. NAD+ synthetase, NH3-dependent, EC 6.3.1.5
   ammonium + ATP + nicotinate adenine dinucleotide -> AMP + NAD+ + diphosphate + H+  (system)
   Genes: WP_038675247.1
2. glutamine-dependent NAD(+) synthetase;glutamine-dependent NAD synthase;NAD synthetase (glutamine dependent);NAD+ synthetase, glutamine dependent, EC 6.3.5.1
   ATP + nicotinate adenine dinucleotide + L-glutamine + H2O -> AMP + L-glutamate + NAD+ + diphosphate + H+  (system)
   Genes: WP_038675247.1
Subsystem: NAD de novo biosynthesis I (from aspartate)

1. glutamine-dependent NAD(+) synthetase;glutamine-dependent NAD synthase;NAD synthetase (glutamine dependent);NAD+ synthetase, glutamine dependent, EC 6.3.5.1
   ATP + nicotinate adenine dinucleotide + L-glutamine + H2O -> AMP + L-glutamate + NAD+ + diphosphate + H+  (system)
   Genes: WP_038675247.1
Subsystem: NAD biosynthesis from 2-amino-3-carboxymuconate semialdehyde

1. glutamine-dependent NAD(+) synthetase;glutamine-dependent NAD synthase;NAD synthetase (glutamine dependent);NAD+ synthetase, glutamine dependent, EC 6.3.5.1
   ATP + nicotinate adenine dinucleotide + L-glutamine + H2O -> AMP + L-glutamate + NAD+ + diphosphate + H+  (system)
   Genes: WP_038675247.1
Subsystem: NAD salvage pathway I (PNC VI cycle)

1. glutamine-dependent NAD(+) synthetase;glutamine-dependent NAD synthase;NAD synthetase (glutamine dependent);NAD+ synthetase, glutamine dependent, EC 6.3.5.1
   ATP + nicotinate adenine dinucleotide + L-glutamine + H2O -> AMP + L-glutamate + NAD+ + diphosphate + H+  (system)
   Genes: WP_038675247.1
Subsystem: NAD salvage pathway II (PNC IV cycle)

1. glutamine-dependent NAD(+) synthetase;glutamine-dependent NAD synthase;NAD synthetase (glutamine dependent);NAD+ synthetase, glutamine dependent, EC 6.3.5.1
   ATP + nicotinate adenine dinucleotide + L-glutamine + H2O -> AMP + L-glutamate + NAD+ + diphosphate + H+  (system)
   Genes: WP_038675247.1
Subsystem: NAD salvage pathway V (PNC V cycle)

1. homocysteine S-methyltransferase;S-methylmethionine homocysteine methyltransferase;S-methyl-L-methionine:homocysteine S-methyltransferase;S-methylmethionine:homocysteine S-methyltransferase, EC 2.1.1.10
   S-methyl-L-methionine + L-homocysteine -> 2 L-methionine + H+  (system)
   Genes: WP_038675557.1
Subsystem: L-methionine salvage from L-homocysteine

1. homocysteine S-methyltransferase;S-methylmethionine homocysteine methyltransferase;S-methyl-L-methionine:homocysteine S-methyltransferase;S-methylmethionine:homocysteine S-methyltransferase, EC 2.1.1.10
   S-methyl-L-methionine + L-homocysteine -> 2 L-methionine + H+  (system)
   Genes: WP_038675557.1
Subsystem: S-methyl-L-methionine cycle

1. 5'-methylthioadenosine nucleosidase;MTA nucleosidase, EC 3.2.2.16
   S-methyl-5'-thioadenosine + H2O -> adenine + 5-(methylsulfanyl)-alpha-D-ribose  (system)
   Genes: WP_002886153.1
Subsystem: S-methyl-5'-thioadenosine degradation I

1. 5'-methylthioadenosine nucleosidase;MTA nucleosidase, EC 3.2.2.16
   S-methyl-5'-thioadenosine + H2O -> adenine + 5-(methylsulfanyl)-alpha-D-ribose  (system)
   Genes: WP_002886153.1
Subsystem: S-methyl-5'-thioadenosine degradation IV

1. NADP-dependent methylene tetrahydrofolate dehydrogenase;NADP+-dependent methylenetetrahydrofolate dehydrogenase;NADP-dependent methylenetetrahydrofolate dehydrogenase;5,10-methylenetetrahydrofolate:NADP+ oxidoreductase, EC 1.5.1.5
   (-)CH2H4folate + NADP+ <-> 5-10-METHENYL-THF-GLU-N + NADPH  (system)
   Genes: WP_038675584.1
2. methenyl tetrahydrofolate cyclohydrolase;methenyltetrahydrofolate cyclohydrolase;5,10-methenyltetrahydrofolate 5-hydrolase (decyclizing);5,10-methenyl-tetrahydropteroyl-[gamma-Glu] 5-hydrolase (decyclizing), EC 3.5.4.9
   5-10-METHENYL-THF-GLU-N + H2O <-> FORMYL-THF-GLU-N + H+  (system)
   Genes: WP_038675584.1
Subsystem: formaldehyde oxidation VII (THF pathway)

1. methenyl tetrahydrofolate cyclohydrolase;methenyltetrahydrofolate cyclohydrolase;5,10-methenyltetrahydrofolate 5-hydrolase (decyclizing);5,10-methenyl-tetrahydropteroyl-[gamma-Glu] 5-hydrolase (decyclizing), EC 3.5.4.9
   5-10-METHENYL-THF-GLU-N + H2O <-> FORMYL-THF-GLU-N + H+  (system)
   Genes: WP_038675584.1
Subsystem: L-histidine degradation III